Path2Models BMID000000141776: Novobiocin biosynthesis
Organism: Erwinia billingiae (strain Eb661)
2 reactions and 7 genes.
The model assigns no subsystems; reactions are grouped by the KEGG pathway of their KEGG reaction, so a group may be only a fragment of its pathway. Arrows are two-way because the pipeline did not curate directions.

1. L-tyrosine:2-oxoglutarate aminotransferase (MNXR32524_i), EC 2.6.1.1, 2.6.1.5, 2.6.1.57, 2.6.1.9
   2-oxoglutarate + L-tyrosine zwitterion <=> 3-(4-hydroxyphenyl)pyruvate + L-glutamate  (intracellular)
   Genes: EBC_RS09345 [EbC_15200] or EBC_RS20445 [EbC_37460] or EBC_RS21215 [EbC_39030] or hisC [EbC_29110] or EBC_RS03120 [EbC_03190]
   KEGG R00734

2. Prephenate:NAD+ oxidoreductase(decarboxylating) (MNXR4402_i), EC 1.3.1.12, 1.3.1.43, 1.3.1.52
   prephenate + NAD(+) <=> NADH(2-) + CO(2) + 3-(4-hydroxyphenyl)pyruvate  (intracellular)
   Genes: tyrA [EbC_34660] or MetaCyc_GHYX_3546_MONOMER
   KEGG R01728

Genes: EBC_RS09345, EBC_RS20445, EBC_RS21215, hisC, EBC_RS03120, tyrA, MetaCyc_GHYX_3546_MONOMER